SRR9275238.asm1 (Gibbons-Lab/2021_microbiome_course_data): Tyrosine, Tryptophan, and Phenylalanine Metabolism
Organism: an organism or community that the file does not name
22 reactions and 24 genes.
The model file names no subsystems; reactions are grouped by the subsystem or pathway that their identifiers have in BiGG, VMH, KEGG or MetaCyc, so a group may be only a fragment of its pathway.

1. 3-deoxy-D-arabino-heptulosonate 7-phosphate synthetase (DDPA), EC 2.5.1.54
   D-Erythrose 4-phosphate + H2O + Phosphoenolpyruvate => 2-Dehydro-3-deoxy-D-arabino-heptonate 7-phosphate + Phosphate  (cytosol)
   Genes: k141_0_160 or k141_0_161

2. 3-dehydroquinate synthase (DHQS), EC 4.2.3.4
   2-Dehydro-3-deoxy-D-arabino-heptonate 7-phosphate => 3-Dehydroquinate + Phosphate  (cytosol)
   Genes: k141_53_27

3. 3-dehydroquinate dehydratase, irreversible (DHQTi), EC 4.2.1.10
   3-Dehydroquinate => 3-Dehydroshikimate + H2O  (cytosol)
   Genes: k141_53_26 or k141_53_27 or k141_6_14

4. Shikimate dehydrogenase (SHK3Dr), EC 1.1.1.25, 1.1.1.282
   3-Dehydroshikimate + H+ + NADPH <=> NADP+ + Shikimate  (cytosol)
   Genes: k141_49_75 or k141_53_27

5. Shikimate kinase (SHKK), EC 2.7.1.71
   ATP + Shikimate => ADP + H+ + Shikimate 5-phosphate  (cytosol)
   Genes: k141_53_27

6. 3-phosphoshikimate 1-carboxyvinyltransferase (PSCVT), EC 2.5.1.19
   Phosphoenolpyruvate + Shikimate 5-phosphate <=> 5-O-(1-Carboxyvinyl)-3-phosphoshikimate + Phosphate  (cytosol)
   Genes: k141_53_27 or k141_60_72

7. Chorismate synthase (CHORS), EC 4.2.3.5
   5-O-(1-Carboxyvinyl)-3-phosphoshikimate => Chorismate + Phosphate  (cytosol)
   Genes: k141_53_28

8. Anthranilate synthase (ANS), EC 4.1.3.27
   Chorismate + L-Glutamine => Anthranilate + L-Glutamate + H+ + Pyruvate  (cytosol)
   Genes: k141_32_9 or k141_55_26 or (k141_14_6 and k141_32_9) or (k141_32_9 and k141_55_26)

9. Anthranilate phosphoribosyltransferase (ANPRT), EC 2.4.2.18
   Anthranilate + 5-Phospho-alpha-D-ribose 1-diphosphate => Diphosphate + N-(5-Phospho-D-ribosyl)anthranilate  (cytosol)
   Genes: k141_14_6 or k141_32_9 or k141_55_26

10. Phosphoribosylanthranilate isomerase (irreversible) (PRAIi), EC 5.3.1.24
   N-(5-Phospho-D-ribosyl)anthranilate => 1-(2-Carboxyphenylamino)-1-deoxy-D-ribulose 5-phosphate  (cytosol)
   Genes: k141_36_30

11. Indole-3-glycerol-phosphate synthase (IGPS), EC 4.1.1.48
   1-(2-Carboxyphenylamino)-1-deoxy-D-ribulose 5-phosphate + H+ => C'-(3-Indolyl)-glycerol 3-phosphate + CO2 + H2O  (cytosol)
   Genes: k141_26_23 or k141_55_26

12. Tryptophan synthase (indoleglycerol phosphate) (TRPS1), EC 4.2.1.20
   C'-(3-Indolyl)-glycerol 3-phosphate + L-Serine => Glyceraldehyde 3-phosphate + H2O + L-Tryptophan  (cytosol)
   Genes: k141_26_22 or k141_26_23 or (k141_26_22 and k141_26_23)

13. Tryptophan synthase (indoleglycerol phosphate) (TRPS3), EC 4.1.2.8, 4.2.1.20
   C'-(3-Indolyl)-glycerol 3-phosphate => Glyceraldehyde 3-phosphate + Indole  (cytosol)
   Genes: k141_26_22 or k141_26_23 or (k141_26_22 and k141_26_23)

14. Tryptophan synthase (indole) (TRPS2), EC 4.2.1.122, 4.2.1.20
   Indole + L-Serine => H2O + L-Tryptophan  (cytosol)
   Genes: k141_26_23 or (k141_26_22 and k141_26_23)

15. Phenylalanine transaminase (PHETA1), EC 2.6.1.1, 2.6.1.5, 2.6.1.57, 2.6.1.9
   2-Oxoglutarate + L-Phenylalanine <=> L-Glutamate + Phenylpyruvate  (cytosol)
   Genes: k141_13_74 or k141_26_64 or k141_43_48 or k141_49_67 or k141_6_51 or k141_9_5

16. Tyrosine transaminase (TYRTA), EC 2.6.1.1, 2.6.1.5, 2.6.1.57, 2.6.1.9
   2-Oxoglutarate + L-Tyrosine <=> 3-(4-Hydroxyphenyl)pyruvate + L-Glutamate  (cytosol)
   Genes: k141_13_74 or k141_26_64 or k141_43_48 or k141_49_67 or k141_6_51

17. Tyrosine transaminase  irreversible (TYRTAi), EC 2.6.1.1, 2.6.1.5, 2.6.1.57, 2.6.1.9
   3-(4-Hydroxyphenyl)pyruvate + L-Glutamate => 2-Oxoglutarate + L-Tyrosine  (cytosol)
   Genes: k141_6_51 or k141_9_5

18. Chorismate mutase (CHORM), EC 5.4.99.5
   Chorismate => Prephenate  (cytosol)
   Genes: k141_0_73

19. Prephenate dehydrogenase (PPND), EC 1.3.1.12
   NAD+ + Prephenate => 3-(4-Hydroxyphenyl)pyruvate + CO2 + NADH  (cytosol)
   Genes: k141_0_73 or k141_14_45

20. Prephenate dehydratase (PPNDH), EC 4.2.1.51, 4.2.1.91
   H+ + Prephenate => CO2 + H2O + Phenylpyruvate  (cytosol)
   Genes: k141_14_46

21. Indole 3 pyruvate decarboxylase (INDPYRD), EC 4.1.1.43, 4.1.1.74
   H+ + Indolepyruvate <=> CO2 + Indole 3 acetaldehyde  (cytosol)

22. Aldehyde dehydrogenase  indole 3 acetaldehyde  NADP (ALDD20y), EC 1.2.1.5
   H2O + Indole 3 acetaldehyde + NADP+ => 2 H+ + Indole 3 acetate + NADPH  (cytosol)
   Genes: k141_8_41

Genes: k141_8_41, k141_14_6, k141_32_9, k141_55_26, k141_0_73, k141_53_28, k141_0_160, k141_0_161, k141_53_27, k141_53_26, k141_6_14, k141_26_23, k141_13_74, k141_26_64, k141_43_48, k141_49_67, k141_6_51, k141_9_5, k141_14_45, k141_14_46, k141_36_30, k141_60_72, k141_49_75, k141_26_22